workspaceWorkingMsiModel25Aug (franciscozorrilla/Chalmers-iGEM2018): Beta oxidation of unsaturated fatty acids (n-7) (mitochondrial)
Organism: an organism or community that the file does not name
12 reactions and 16 genes.

1. Medium-Chain Acyl Coenzyme A Dehydrogenase (HMR_3240), EC 1.3.8.7, 1.3.8.8, 1.3.8.9, 1.3.99.-
   (13Z)-eicosenoyl-CoA + FAD -> FADH2 + trans,cis-2,13-eicosadienoyl-CoA  (system)
   Genes: ACADVL or ACADL or ACADM or ACAD9

2. Enoyl Coenzyme A Hydratase (HMR_3241), EC 4.2.1.17
   H2O + trans,cis-2,13-eicosadienoyl-CoA -> 3(S)-hydroxy-13-cis-eicosenoyl-CoA  (system)
   Genes: HADHA or ECHS1 or EHHADH

3. 3-Hydroxyacyl Coenzyme A Dehydrogenase (HMR_3242), EC 1.1.1.211, 1.1.1.35
   3(S)-hydroxy-13-cis-eicosenoyl-CoA + NAD+ -> 3-oxo-13-cis-eicosenoyl-CoA + H+ + NADH  (system)
   Genes: EHHADH or HSD17B4 or HSD17B10 or HADHA or HADH

4. Acetyl Coenzyme A C-Acyltransferase (HMR_3243), EC 1.1.1.211, 2.3.1.16
   3-oxo-13-cis-eicosenoyl-CoA + CoA -> acetyl-CoA + cis-vaccenoyl-CoA  (system)
   Genes: ACAA1 or MYO5B or HADHA or HADHB or ACAA2

5. Medium-Chain Acyl Coenzyme A Dehydrogenase (HMR_3244), EC 1.3.8.7, 1.3.8.8, 1.3.8.9, 1.3.99.-
   cis-vaccenoyl-CoA + FAD -> FADH2 + trans,cis-octadeca-2,11-dienoyl-CoA  (system)
   Genes: ACADVL or ACADL or ACADM or ACAD9

6. Enoyl Coenzyme A Hydratase (HMR_3245), EC 4.2.1.17
   H2O + trans,cis-octadeca-2,11-dienoyl-CoA -> (S)-3-hydroxy-11-cis-octadecenoyl-CoA  (system)
   Genes: HADHA or ECHS1 or EHHADH

7. 3-Hydroxyacyl Coenzyme A Dehydrogenase (HMR_3246), EC 1.1.1.211, 1.1.1.35
   (S)-3-hydroxy-11-cis-octadecenoyl-CoA + NAD+ -> 3-oxo-11-cis-octadecenoyl-CoA + H+ + NADH  (system)
   Genes: EHHADH or HSD17B4 or HSD17B10 or HADHA or HADH

8. Acetyl Coenzyme A C-Acyltransferase (HMR_3247), EC 1.1.1.211, 2.3.1.16
   3-oxo-11-cis-octadecenoyl-CoA + CoA -> acetyl-CoA + palmitoleoyl-CoA  (system)
   Genes: ACAA1 or MYO5B or HADHA or HADHB or ACAA2

9. HMR_3250, EC 1.3.8.7, 1.3.8.8, 1.3.8.9, 1.3.99.-
   FAD + palmitoleoyl-CoA -> FADH2 + trans,cis-hexadeca-2,9-dienoyl-CoA  (system)
   Genes: ACADVL or ACADL or ACADM or ACAD9

10. HMR_3360, EC 1.3.3.6
   cis-vaccenoyl-CoA + O2 -> H2O2 + trans,cis-octadeca-2,11-dienoyl-CoA  (system)
   Genes: ACOX3 or ACOX1

11. HMR_3258, EC 1.3.8.7, 1.3.8.8, 1.3.8.9, 1.3.99.-
   (7Z)-tetradecenoyl-CoA + FAD -> FADH2 + trans,cis-myristo-2,7-dienoyl-CoA  (system)
   Genes: ACADVL or ACADL or ACADM or ACAD9

12. HMR_3356, EC 1.3.3.6
   (13Z)-eicosenoyl-CoA + O2 -> H2O2 + trans,cis-2,13-eicosadienoyl-CoA  (system)
   Genes: ACOX3 or ACOX1